One subsystem of 32022.895 (emmamglass/PATHGENN), a genome-scale metabolic model of Campylobacter jejuni subsp. jejuni: 6 reactions and 1 gene.
The model file names no subsystems; reactions are grouped by the subsystem or pathway that their identifiers have in BiGG, VMH, KEGG or MetaCyc, so a group may be only a fragment of its pathway.
Identifiers like cjj:CJJ81176_0015 are KEGG genes, often of other species, which seem to stand in for this genome's matching genes.

1. 2-(2'-methylthio)ethylmalate hydroxymutase, EC 5.4.4.-
   2-(2'-Methylthio)ethylmalate <=> 3-(2'-Methylthio)ethylmalate  (cytosol)
   Genes: cjj:CJJ81176_0015

2. 2-(3'-methylthio)heptylmalate hydroxymutase, EC 5.4.4.-
   2-(7'-Methylthio)heptylmalate <=> 3-(7'-Methylthio)heptylmalate  (cytosol)
   Genes: cjj:CJJ81176_0015

3. 2-(3'-methylthio)butylmalate hydroxymutase, EC 5.4.4.-
   2-(4'-Methylthio)butylmalate <=> 3-(4'-Methylthio)butylmalate  (cytosol)
   Genes: cjj:CJJ81176_0015

4. 2-(3'-methylthio)pentylmalate hydroxymutase, EC 5.4.4.-
   2-(5'-Methylthio)pentylmalate <=> 3-(5'-Methylthio)pentylmalate  (cytosol)
   Genes: cjj:CJJ81176_0015

5. 2-(3'-methylthio)hexylmalate hydroxymutase, EC 5.4.4.-
   2-(6'-Methylthio)hexylmalate <=> 3-(6'-Methylthio)hexylmalate  (cytosol)
   Genes: cjj:CJJ81176_0015

6. 2-(3'-methylthio)propylmalate hydroxymutase, EC 5.4.4.-
   2-(3'-Methylthio)propylmalate <=> 3-(3'-Methylthio)propylmalate  (cytosol)
   Genes: cjj:CJJ81176_0015

Subsystem: Glucosinolate biosynthesis